iBsu1103 (opencobra/m_model_collection), a genome-scale metabolic model of an organism or community that the file does not name: subsystems with one or two reactions
The model file names no subsystems; reactions are grouped by the subsystem or pathway that their identifiers have in BiGG, VMH, KEGG or MetaCyc, so a group may be only a fragment of its pathway.

1. ATP:acetate phosphotransferase, EC 2.7.2.1, 2.7.2.15
   Acetate + ATP + H+ ⇌ Acetylphosphate + ADP  (cytosol)
   Genes: peg.2950 [peg_DOT_2950]
2. Acetyl-CoA:orthophosphate acetyltransferase, EC 2.3.1.8
   Phosphate + H+ + Acetyl-CoA ⇌ Acetylphosphate + CoA  (cytosol)
   Genes: peg.3772 [peg_DOT_3772]
Subsystem: Taurine and hypotaurine metabolism

1. D-Fructose 6-phosphate:D-glyceraldehyde-3-phosphate glycolaldehyde, EC 2.2.1.1
   Glyceraldehyde3-phosphate + D-fructose-6-phosphate ⇌ D-Xylulose5-phosphate + D-Erythrose4-phosphate  (cytosol)
   Genes: peg.1793 [peg_DOT_1793]
2. Sedoheptulose 1,7-bisphosphate D-glyceraldehyde-3-phosphate-lyase, EC 4.1.2.-, 4.1.2.13
   Sedoheptulose 1,7-bisphosphate ⇌ Glycerone-phosphate + D-Erythrose4-phosphate  (cytosol)
   Genes: peg.3719 [peg_DOT_3719]
Subsystem: Carbon fixation in photosynthetic organisms

1. Indole-3-acetamide amidohydrolase, EC 3.5.1.4
   Indole-3-acetamide + H2O → Indoleacetate + NH3  (cytosol)
   Genes: peg.1359 [peg_DOT_1359]
Subsystem: Tryptophan metabolism

1. 4-hydroxyphenylacetate,NADH:oxygen oxidoreductase (3-hydroxylating), EC 1.14.13.3, 1.14.14.9
   4-Hydroxyphenylacetate + NADH + O2 + H+ → NAD + Homoprotocatechuate + H2O  (cytosol)
   Genes: peg.1865 [peg_DOT_1865]
2. 3-Hydroxyphenylacetate,NADH:oxygen oxidoreductase (3-hydroxylating), EC 1.14.13.3, 1.14.14.9
   NADH + O2 + H+ + 3-Hydroxyphenylacetate → NAD + Homoprotocatechuate + H2O  (cytosol)
   Genes: peg.1865 [peg_DOT_1865]
Subsystem: Tyrosine metabolism

1. ATP:lipoate adenylyltransferase, EC 2.7.7.63
   ATP + H+ + Lipoate ⇌ Lipoyl-AMP + PPi  (cytosol)
   Genes: peg.2457 [peg_DOT_2457]
2. rxn07585, EC 2.7.7.63
   Lipoyl-AMP + Apoprotein ⇌ Protein N6-(lipoyl)lysine + AMP + H+  (cytosol)
   Genes: peg.2457 [peg_DOT_2457]
Subsystem: Lipoic acid metabolism

1. rxn03906, EC 1.14.13.1, 1.14.13.135
   1-Hydroxy-2-naphthoate + NADH + O2 + 2 H+ → NAD + CO2 + 1,2-Naphthalenediol + H2O  (cytosol)
   Genes: peg.723 [peg_DOT_723]
Subsystem: Polycyclic aromatic hydrocarbon degradation

1. ATP synthase (four protons for one ATP), EC 3.6.3.14, 7.1.2.2
   4 H+ [extracellular] + Phosphate [cytosol] + ADP [cytosol] ⇌ ATP [cytosol] + H2O [cytosol] + 3 H+ [cytosol]
   Genes: peg.3687 [peg_DOT_3687] and peg.3688 [peg_DOT_3688] and peg.3689 [peg_DOT_3689] and peg.3690 [peg_DOT_3690] and peg.3691 [peg_DOT_3691] and peg.3692 [peg_DOT_3692] and peg.3693 [peg_DOT_3693] and peg.3694 [peg_DOT_3694] and peg.3695 [peg_DOT_3695]
Subsystem: ATP biosynthesis

1. ATP:Sedoheptulose 7-phosphate 1-phosphotransferase, EC 2.7.1.11
   ATP + Sedoheptulose7-phosphate ⇌ Sedoheptulose 1,7-bisphosphate + ADP  (cytosol)
   Genes: peg.2922 [peg_DOT_2922]
Subsystem: sedoheptulose bisphosphate bypass

1. ketol-acid reductoisomerase (2-Acetolactate), EC 1.1.1.86
   2-Aceto-2-hydroxybutanoate + NADPH + H+ ⇌ 2,3-Dihydroxy-3-methylvalerate + NADP  (cytosol)
   Genes: peg.2832 [peg_DOT_2832]
Subsystem: superpathway of branched chain amino acid biosynthesis

1. UDP-N-acetyl-D-mannosamine:N-acetyl-beta-D-, EC 2.4.1.187
   Undecaprenyl diphospho N-acetyl-glucosamine + UDP-N-acetyl-D-mannosamine ⇌ UDP + N-Acetyl-beta-D-mannosaminyl-1,4-N-acetyl-D- glucosaminyldiphosphoundecaprenol  (cytosol)
   Genes: peg.3582 [peg_DOT_3582]
Subsystem: poly(ribitol phosphate) wall teichoic acid biosynthesis I (B. subtilis)

1. Spermidine acetyltransferase, EC 2.3.1.57
   Spermidine + Acetyl-CoA → CoA + H+ + N1-Acetylspermidine  (cytosol)
   Genes: peg.2662 [peg_DOT_2662]
Subsystem: spermine and spermidine degradation I

1. fatty-acid--CoA ligase (octadecanoate), EC 6.2.1.3
   ocdca + CoA + H+ + ATP → strcoa + PPi + AMP  (cytosol)
   Genes: peg.1027 [peg_DOT_1027] or peg.2859 [peg_DOT_2859] or peg.1829 [peg_DOT_1829] or peg.1036 [peg_DOT_1036] or peg.1720 [peg_DOT_1720] or peg.417 [peg_DOT_417]
2. fatty-acid--CoA ligase (tetradecanoate), EC 6.2.1.3
   Myristic acid + CoA + H+ + ATP → Myristoyl-CoA + PPi + AMP  (cytosol)
   Genes: peg.1027 [peg_DOT_1027] or peg.1036 [peg_DOT_1036] or peg.2859 [peg_DOT_2859] or peg.1829 [peg_DOT_1829] or peg.1720 [peg_DOT_1720] or peg.417 [peg_DOT_417]
Subsystem: long-chain fatty acid activation

1. FMNH2:NADP+ oxidoreductase, EC 1.5.1.-, 1.5.1.29, 1.5.1.38
   FMN + NADPH + H+ → NADP + flavin_mononucleotide reduced_C17H22N4O9P  (cytosol)
   Genes: peg.3816 [peg_DOT_3816] or peg.783 [peg_DOT_783] or peg.566 [peg_DOT_566] or peg.548 [peg_DOT_548] or peg.1959 [peg_DOT_1959]
Subsystem: Butirosin and neomycin biosynthesis

1. 2-Hydroxy-5-methyl-cis,cis-muconate 2-Oxo-5-methyl-cis-muconate, EC 5.3.2.-
   2-Hydroxy-5-methyl-cis,cis-muconate ⇌ 2-Oxo-5-methyl-cis-muconate  (cytosol)
   Genes: peg.3760 [peg_DOT_3760]
2. methylmalonate-semialdehyde dehydrogenase (propanol), EC 1.2.1.-, 1.2.1.87
   NAD + Propanal + CoA ⇌ NADH + Propionyl-CoA + H+  (cytosol)
   Genes: peg.3981 [peg_DOT_3981]
Subsystem: Xylene degradation

1. arsenite transporter via uniport
   Arsenite [cytosol] ⇌ Arsenite [extracellular]
   Genes: peg.2581 [peg_DOT_2581] or peg.3610 [peg_DOT_3610] or peg.534 [peg_DOT_534]
Subsystem: arsenic detoxification (mammals)

1. Glycocholate amidohydrolase, EC 3.5.1.24
   Glycocholate + H2O ⇌ Glycine + Cholate  (cytosol)
   Genes: peg.3959 [peg_DOT_3959]
2. Glycochenodeoxycholate amidohydrolase, EC 3.5.1.24
   H2O + Glycochenodeoxycholate ⇌ Glycine + Chenodiol  (cytosol)
   Genes: peg.3959 [peg_DOT_3959]
Subsystem: Primary bile acid biosynthesis

1. D-Glucose-6-phosphate:NADP+ 1-oxoreductase, EC 1.1.1.363, 1.1.1.49
   D-glucose-6-phosphate + NADP ⇌ 6-phospho-D-glucono-1-5-lactone + NADPH + H+  (cytosol)
   Genes: peg.2390 [peg_DOT_2390]
Subsystem: pentose phosphate pathway (oxidative branch) I

1. S-(5-deoxy-D-ribos-5-yl)-L-homocysteine homocysteine-lyase, EC 4.4.1.21
   S-Ribosylhomocysteine ⇌ 4-5-dihydroxy-2-3-pentanedione + Homocysteine  (cytosol)
   Genes: peg.3070 [peg_DOT_3070]
Subsystem: S-adenosyl-L-methionine cycle I

1. Superoxide:superoxide oxidoreductase, EC 1.15.1.1
   2 O2- → H2O2 + O2  (cytosol)
   Genes: peg.1938 [peg_DOT_1938] or peg.1945 [peg_DOT_1945] or peg.2506 [peg_DOT_2506]
Subsystem: superoxide radicals degradation

1. molybdate transport via ABC system, EC 3.6.3.29, 3.A.1.8.-
   ATP [cytosol] + H2O [cytosol] + Molybdate [extracellular] → Molybdate [cytosol] + Phosphate [cytosol] + H+ [cytosol] + ADP [cytosol]
   Genes: peg.3343 [peg_DOT_3343] and peg.3344 [peg_DOT_3344] and peg.3345 [peg_DOT_3345]
Subsystem: molybdenum cofactor biosynthesis

1. Glutathione:hydrogen-peroxide oxidoreductase, EC 1.11.1.9
   H2O2 + 2 GSH → Oxidized glutathione + 2 H2O  (cytosol)
   Genes: peg.2196 [peg_DOT_2196]
2. glutathione hydralase (periplasmic), EC 2.3.2.2, 3.4.19.13
   GSH + H2O ⇌ Cys-Gly + L-Glutamate  (cytosol)
   Genes: peg.1845 [peg_DOT_1845] or peg.2395 [peg_DOT_2395] or peg.3897 [peg_DOT_3897]
Subsystem: Glutathione metabolism

1. (5-Glutamyl)-peptide:amino-acid 5-glutamyltransferase, EC 2.3.2.2
   L-3-Cyanoalanine + L-Glutamate ⇌ gamma-Glutamyl-beta-cyanoalanine + H2O  (cytosol)
   Genes: peg.1845 [peg_DOT_1845]
Subsystem: Cyanoamino acid metabolism

1. 4-Nitrophenyl phosphate phosphohydrolase, EC 3.1.3.1, 3.1.3.2, 3.1.3.41
   4-Nitrophenyl phosphate + H2O → PNP + H+ + Phosphate  (cytosol)
   Genes: peg.574 [peg_DOT_574]
2. Acylamide aminohydrolase, EC 3.5.1.4
   Benzamide + H2O → Benzoate + NH3  (cytosol)
   Genes: peg.1359 [peg_DOT_1359]
Subsystem: Aminobenzoate degradation

1. quercetin:oxygen 2,3-oxidoreductase (decyclizing), EC 1.13.11.24
   Quercetin + O2 + H+ ⇌ CO + 2-Protocatechoylphloroglucinolcarboxylate  (cytosol)
   Genes: peg.4004 [peg_DOT_4004]
Subsystem: rutin degradation

1. 2-Oxoglutarate carboxy-lyase, EC 4.1.1.71
   2-Oxoglutarate + H+ → 4-Oxobutanoate + CO2  (cytosol)
   Genes: peg.3085 [peg_DOT_3085]
Subsystem: TCA cycle IV (2-oxoglutarate decarboxylase)

1. (5-Glutamyl)-peptide:amino-acid 5-glutamyltransferase, EC 2.3.2.2, 3.4.19.14
   Leukotriene C4 + H2O ⇌ L-Glutamate + LTD4  (cytosol)
   Genes: peg.1845 [peg_DOT_1845]
Subsystem: arachidonate metabolites biosynthesis

1. glycinamide ribonucleotide transformylase, EC 2.1.2.-
   Formate + ATP + GAR → H+ + N-Formyl-GAR + Phosphate + ADP  (cytosol)
   Genes: peg.224 [peg_DOT_224]
Subsystem: superpathway of purine nucleotides de novo biosynthesis II

1. Penicillin hydrolase, EC 3.5.2.6
   Penam + H2O → Penicilloic acid + H+  (cytosol)
   Genes: peg.1883 [peg_DOT_1883] or peg.210 [peg_DOT_210] or peg.167 [peg_DOT_167]
2. Cephalosporin-C acetylhdrolase, EC 3.1.1.41
   Cephalosporin C + H2O ⇌ Acetate + H+ + Deacetylcephalosporin C  (cytosol)
   Genes: peg.319 [peg_DOT_319]
Subsystem: Penicillin and cephalosporin biosynthesis

1. 2-Aminoadipate 6-semialdehyde, EC 1.4.1.18
   2-Aminoadipate 6-semialdehyde → delta1-Piperideine-6-L-carboxylate + H2O + H+  (cytosol)
   Genes: none (spontaneous)
Subsystem: Tropane, piperidine and pyridine alkaloid biosynthesis

1. O-Phospho-4-hydroxy-L-threonine:2-oxoglutarate aminotransferase, EC 2.6.1.52
   2-Oxoglutarate + 4-(Phosphonooxy)-threonine ⇌ L-Glutamate + 2-Oxo-3-hydroxy-4-phosphobutanoate  (cytosol)
   Genes: peg.1002 [peg_DOT_1002]
2. rxn05116
   H+ + 2-Amino-3-oxo-4-phosphonooxybutyrate → CO2 + 3-Amino-2-oxopropyl phosphate  (cytosol)
   Genes: none (spontaneous)
Subsystem: Vitamin B6 metabolism

1. L-Aspartate-4-semialdehyde hydro-lyase (adding pyruvate and, EC 4.2.1.52
   Pyruvate + L-Aspartate4-semialdehyde → Dihydrodipicolinate + H+ + 2 H2O  (cytosol)
   Genes: peg.1680 [peg_DOT_1680]
Subsystem: L-lysine biosynthesis I

1. L-Alanine racemase, EC 5.1.1.1
   L-Alanine ⇌ D-Alanine  (cytosol)
   Genes: peg.464 [peg_DOT_464]
2. D-AlanineD-Alanine ligase (ADP-forming), EC 6.3.2.4
   ATP + 2 D-Alanine → Ala-Ala + Phosphate + H+ + ADP  (cytosol)
   Genes: peg.456 [peg_DOT_456]
Subsystem: D-Alanine metabolism

1. (S)-3-Hydroxybutanoyl-CoA:NADP+ oxidoreductase, EC 1.1.1.157
   (S)-3-Hydroxybutyryl-CoA + NADP ⇌ Acetoacetyl-CoA + NADPH + H+  (cytosol)
   Genes: peg.2420 [peg_DOT_2420]
Subsystem: Benzoate degradation

1. L-2-amino-3-oxobutanoate decarboxylation (spontaneous)
   L-2-Amino-acetoacetate + H+ → CO2 + Aminoacetone  (cytosol)
   Genes: none (spontaneous)
Subsystem: aminopropanol phosphate biosynthesis II

1. 5,6,7,8-tetrahydropteridine:NADPH+ oxidoreductase, EC 1.5.1.34
   Tetrahydropteridine + NADP ⇌ NADPH + Dihydropteridine + H+  (cytosol)
   Genes: peg.783 [peg_DOT_783] or peg.566 [peg_DOT_566] or peg.548 [peg_DOT_548] or peg.1959 [peg_DOT_1959]
Subsystem: tetrahydropteridine recycling

1. Dipicolinate synthase
   NAD + Dihydrodipicolinate ⇌ Dipicolinate + NADH + H+  (cytosol)
   Genes: peg.1676 [peg_DOT_1676] or peg.1677 [peg_DOT_1677]
Subsystem: dipicolinate biosynthesis

1. L-alanyl-gamma-glutamate epimerase, EC 5.1.1.-, 5.1.1.20
   L-alanine-D-glutamate ⇌ L-alanine-L-glutamate  (cytosol)
   Genes: peg.1300 [peg_DOT_1300]
2. L-alanyl-gamma-L-glutamate peptidase, EC 3.4.13.18
   L-alanine-L-glutamate + H2O ⇌ L-Alanine + L-Glutamate  (cytosol)
   Genes: peg.282 [peg_DOT_282]
Subsystem: muropeptide degradation

1. salicylate,NADH:oxygen oxidoreductase (1-hydroxylating,, EC 1.14.13.1
   O2 + NADH + SALC + 2 H+ → NAD + Catechol + CO2 + H2O  (cytosol)
   Genes: peg.723 [peg_DOT_723]
Subsystem: Dioxin degradation

1. D-glucose transport in via proton symport
   H+ [extracellular] + D-Glucose [extracellular] ⇌ D-Glucose [cytosol] + H+ [cytosol]
   Genes: peg.1052 [peg_DOT_1052] or peg.393 [peg_DOT_393]
Subsystem: 1,3-propanediol biosynthesis (engineered)

1. UDP-N-acetylglucosamine:undecaprenylphosphate N-acetylglucosamine -1-phosphate transferase, EC 2.7.8.33
   Undecaprenylphosphate + UDP-N-acetylglucosamine ⇌ Undecaprenyl diphospho N-acetyl-glucosamine + UMP  (cytosol)
   Genes: peg.3559 [peg_DOT_3559]
Subsystem: enterobacterial common antigen biosynthesis

1. D-Ala-D-Ala dipeptidase, EC 3.4.13.22, 3.4.17.14
   Ala-Ala + H2O ⇌ 2 D-Alanine  (cytosol)
   Genes: peg.1294 [peg_DOT_1294]
Subsystem: vancomycin resistance I

1. glycerol transport in/out via diffusion reversible
   Glycerol [cytosol] ⇌ Glycerol [extracellular]
   Genes: peg.928 [peg_DOT_928]
Subsystem: glycerol degradation I

1. GGTT, EC 2.5.1.81
   Geranylgeranyl diphosphate + Isopentenyldiphosphate → PPi + pendp  (cytosol)
   Genes: peg.2278 [peg_DOT_2278] and peg.2280 [peg_DOT_2280]
Subsystem: ophiobolin F biosynthesis

1. Chloroacetic acid halidohydrolase, EC 3.8.1.2, 3.8.1.3
   Chloroacetic acid + H2O ⇌ Glycolate + Cl- + H+  (cytosol)
   Genes: peg.2897 [peg_DOT_2897]
Subsystem: Chlorocyclohexane and chlorobenzene degradation

1. Succinate:(acceptor) oxidoreductase, EC 1.3.99.1
   FAD + Succinate ⇌ FADH2 + Fumarate  (cytosol)
   Genes: peg.2846 [peg_DOT_2846] and peg.2847 [peg_DOT_2847] and peg.2848 [peg_DOT_2848]
Subsystem: Carbon fixation pathways in prokaryotes

1. acyl-CoA dehydrogenase (hexanoyl-CoA), EC 1.3.1.44
   NADH + (2E)-Hexenoyl-CoA + H+ → NAD + Hexanoyl-CoA  (cytosol)
   Genes: peg.3724 [peg_DOT_3724] or peg.3287 [peg_DOT_3287] or peg.452 [peg_DOT_452]
Subsystem: pyruvate fermentation to hexanol (engineered)

1. Pyrophosphate phosphohydrolase, EC 3.6.1.1
   PPi + H2O → 2 H+ + 2 Phosphate  (cytosol)
   Genes: peg.4061 [peg_DOT_4061] or peg.3503 [peg_DOT_3503]
Subsystem: (aminomethyl)phosphonate degradation

1. Acetoin dehydrogenase, EC 2.3.1.190
   NADH + Acetaldehyde + H+ + Acetyl-CoA → NAD + CoA + ACTN  (cytosol)
   Genes: peg.806 [peg_DOT_806] and peg.807 [peg_DOT_807] and peg.808 [peg_DOT_808] and peg.809 [peg_DOT_809]
Subsystem: acetoin degradation

1. stearoyl-glycerol-3-phosphate O-acyltransferase, EC 2.3.1.15
   strcoa + Glycerol-3-phosphate → 1-octadecanoyl-sn-glycerol 3-phosphate + CoA  (cytosol)
   Genes: peg.1591 [peg_DOT_1591] and peg.1810 [peg_DOT_1810]
Subsystem: superpathway of phospholipid biosynthesis I (bacteria)

1. AMID5, EC 3.5.1.4
   H2O + Acrylamide → Acrylate + NH3  (cytosol)
   Genes: peg.1359 [peg_DOT_1359]
Subsystem: Styrene degradation

1. D-Arabinose ketol-isomerase, EC 5.3.1.3
   D-Arabinose ⇌ D-Ribulose  (cytosol)
   Genes: GROWMATCH
Subsystem: D-arabinose degradation II